Sulfur metabolism in Homo sapiens
Subsystem of MDMAMB_231 (SysBioChalmers/EnzymeConstrained_humanModels), a genome-scale metabolic model of Homo sapiens. It holds 5 reactions and 5 genes.

reaction | equation | compartment | EC | gene rule | PMID
HMR_3861 | 3-sulfinoalanine + AKG + H+ → 3-sulfinylpyruvic acid + glutamate | cytosol | 2.6.1.1 | GOT1 | -
Histamine N-Methyltransferase | SAM + THF → 5-methyl-THF + SAH | cytosol | 2.1.1.8 | HNMT | -
HMR_4084 | H2O + PAP → AMP + Pi | cytosol | 3.1.3.7 | BPNT2 or BPNT1 | 10224133
HMR_4187 | H2O + PAPS → adenylyl sulfate + Pi | cytosol | 3.1.3.7 | BPNT2 or BPNT1 | 10224133
S-Adenosyl-L-Methionine:Sarcosine N-Methyltransferase | dimethylglycine + H+ + SAH → SAM + sarcosine | cytosol | 1.5.8.4 | SARDH | -